AGORA2 Escherichia coli MS 182 1: Methane metabolism
Organism: Escherichia coli MS 182 1
5 reactions and 6 genes.

reaction | equation | compartment | EC | gene rule | PMID
6P3HXI: 6-phospho-3-hexuloisomerase | D-arabino-6-Phospho-hex-3-ulose <-> D-Fructose 6-phosphate | cytosol | 5.3.1.27 | WP_001149581.1 or HMPREF9548_RS07285 | -
FALDGAT: alpha,beta-Dihydroxyethyl-TPP:formaldehyde glycolaldehydetransferase | alpha,beta-Dihydroxyethyl-ThDP + formaldehyde <-> glycerone + H+ + Thiamine diphosphate | cytosol | - | WP_000006815.1 | -
X5PGAT: D-Xylulose-5-phosphate:formaldehyde glycolaldehydetransferase | formaldehyde + D-xylulose 5-phosphate(2-) <-> glycerone + Glyceraldehyde 3-phosphate | cytosol | - | WP_000006815.1 | -
FALDH2: formaldehyde dehydrogenase | hydroxymethylglutathione + NAD+ <-> S-formylglutathionate(1-) + H+ + NADH | cytosol | 1.1.1, 1.1.1.284 | HMPREF9548_RS13690 or WP_000842102.1 | -
SHMGTyOX: S-(hydroxymethyl)glutathione:NADP+ oxidoreductase | S-(hydroxymethyl)glutathione(1-) + NADP+ <-> S-formylglutathionate(1-) + H+ + NADPH | cytosol | 1.1.1.284 | WP_000646142.1 or (WP_000842102.1 or HMPREF9548_RS13690) | -